Degradation of flavonoids - Salmonella enterica subsp. enterica serovar Bareilly
KEGG pathway seeb00946
Organism: Salmonella enterica subsp. enterica serovar Bareilly (Prokaryotes > Bacteria > Enterobacteria > Salmonella)
Projected from a reference pathway through KEGG orthologs, so not all of it need apply to this organism.
Class: Metabolism > Biosynthesis of other secondary metabolites

Flavonoids are polyphenolic compounds with the C6-C3-C6 skeleton structure. Natural flavonoids, including their O-glycoside and C-glycoside forms, are synthesized as plant secondary metabolites and thus ubiquitously found in foods of plant origin. Because of the potential health benefits of dietary flavonoids, there has been much interest in characterizing the involvement of gut microbiome and identifying key metabolites and their interactions. For example, equol metabolized from soy products is known to have estrogenic activity.

## Reactions
- Daidzin => Daidzein. Daidzin + H2O <=> Daidzein + beta-D-Glucose (R13051, EC 3.2.1.21). Catalysed by beta-glucosidase: SEEB0189_008680.
- Genistin => Genistein. Genistin + H2O <=> Genistein + beta-D-Glucose (R13052, EC 3.2.1.21). Catalysed by beta-glucosidase: SEEB0189_008680.
- Isoquercitrin => Quercetin. Isoquercitrin + H2O <=> Quercetin + beta-D-Glucose (R13065, EC 3.2.1.21). Catalysed by beta-glucosidase: SEEB0189_008680.
- Naringenin 7-O-beta-D-glucoside => Naringenin. Naringenin 7-O-beta-D-glucoside + H2O <=> Naringenin + beta-D-Glucose (R13081, EC 3.2.1.21). Catalysed by beta-glucosidase: SEEB0189_008680.
